Lactobacillus salivarius SMXD51 (Tjmoutinho/Lactobacillus), a genome-scale metabolic model of Ligilactobacillus salivarius SMXD51: subsystems with one or two reactions
The model file names no subsystems; reactions are grouped by the subsystem or pathway that their identifiers have in BiGG, VMH, KEGG or MetaCyc, so a group may be only a fragment of its pathway.

Sphingolipid metabolism
- H2O + LacCer <=> Galactose + Glucocerebroside in the cytosol. beta-D-Galactosyl-1,4-beta-D-glucosylceramide galactohydrolase (EC 3.2.1.23), encoded by 1108963_._3_._peg_._301 or 1108963_._3_._peg_._302.
- H2O + LacCer <=> beta D-Galactose + Glucocerebroside in the cytosol. beta-D-Galactosyl-1,4-beta-D-glucosylceramide galactohydrolase (EC 3.2.1.23), encoded by 1108963_._3_._peg_._301 or 1108963_._3_._peg_._302.

Benzoate degradation
- NADP + (S)-3-Hydroxybutyryl-CoA <=> NADPH + H+ + Acetoacetyl-CoA in the cytosol. (S)-3-Hydroxybutanoyl-CoA:NADP+ oxidoreductase (EC 1.1.1.157), encoded by 1108963_._3_._peg_._901 or 1108963_._3_._peg_._901.

Limonene and pinene degradation
- H2O + NAD + trans-2-Methyl-5-isopropylhexa-2,5-dienal <=> NADH + 2 H+ + trans-2-Methyl-5-isopropylhexa-2,5-dienoic acid in the cytosol. trans-2-Methyl-5-isopropylhexa-2,5-dienal dehydrogenase (EC 1.2.1.-), encoded by 1108963_._3_._peg_._1013.
- H2O + NAD + cis-2-Methyl-5-isopropylhexa-2,5-dienal <=> NADH + 2 H+ + cis-2-Methyl-5-isopropylhexa-2,5-dienoic acid in the cytosol. cis-2-Methyl-5-isopropylhexa-2,5-dienal dehydrogenase (EC 1.2.1.-), encoded by 1108963_._3_._peg_._1013.

S-adenosyl-L-methionine cycle I
- S-Ribosylhomocysteine => Homocysteine + 4-5-dihydroxy-2-3-pentanedione in the cytosol. S-ribosylhomocysteine lyase (EC 4.4.1.21), encoded by 1108963_._3_._peg_._411.

glycerol-3-phosphate to cytochrome bo oxidase electron transfer
- Glycerol-3-phosphate + Ubiquinone-8 => Glycerone-phosphate + Ubiquinol-8 in the cytosol. sn-glycerol 3-phosphate:ubiquinone-8 oxidoreductase (EC 1.1.5.3, 1.1.99.5), encoded by 1108963_._3_._peg_._880.
- Glycerol-3-phosphate + 2-Demethylmenaquinone 8 => Glycerone-phosphate + 2-Demethylmenaquinol 8 in the cytosol. anaerobic glycerol-3-phosphate dehydrogenase (EC 1.1.5.3, 1.1.99.5), encoded by 1108963_._3_._peg_._880.

(aminomethyl)phosphonate degradation
- H2O + PPi => 2 Phosphate + H+ in the cytosol. diphosphate phosphohydrolase (EC 3.6.1.1), encoded by 1108963_._3_._peg_._1755.

beta-Alanine metabolism
- H2O + N-Acetyl-beta-alanine <=> Acetate + beta-Alanine in the cytosol. N-Acetyl-beta-alanine amidohydrolase (EC 3.5.1.21), encoded by 1108963_._3_._peg_._1284.
- beta-Alanyl-CoA <=> NH3 + Acrylyl-CoA in the cytosol. beta-alanyl-CoA ammonia-lyase (acryloyl-CoA-forming) (EC 4.3.1.6), encoded by 1108963_._3_._peg_._1006.

Phosphonate and phosphinate metabolism
- CTP + Ciliatine <=> PPi + H+ + CMPciliatine in the cytosol. CTP:ethanolamine-phosphate cytidylyltransferase (EC 2.7.7.14), encoded by 1108963_._3_._peg_._1496.

Ascorbate and aldarate metabolism
- D-Mucic acid => H2O + 5-Dehydro-4-deoxy-D-glucarate in the cytosol. galactarate hydro-lyase (5-dehydro-4-deoxy-D-glucarate-forming) (EC 4.2.1.42), encoded by 1108963_._3_._peg_._1175.
- Phosphate + H+ + GDP-L-galactose <=> GDP + L-Galactose 1-phosphate in the cytosol. rxn07493 (EC 2.7.7.-, 2.7.7.69), encoded by 1108963_._3_._peg_._1704.

Inositol phosphate metabolism
- H2O + Inositol 1-phosphate => Phosphate + L-Inositol in the cytosol. 1D-myo-Inositol 1-phosphate phosphohydrolase (EC 3.1.3.25), encoded by 1108963_._3_._peg_._1646.
- H2O + Inositol 4-phosphate => Phosphate + L-Inositol in the cytosol. 1D-myo-Inositol 4-phosphate phosphohydrolase (EC 3.1.3.25), encoded by 1108963_._3_._peg_._1646.

pyruvate fermentation to opines
- H2O + NAD + beta-Alanopine <=> NADH + Pyruvate + H+ + beta-Alanine in the cytosol. N-(D-1-carboxyethyl)-beta-alanine:NAD+ oxidoreductase (beta-alanine-forming) (EC 1.5.1.26), encoded by 1108963_._3_._peg_._1707.

L-proline biosynthesis II (from arginine)
- H2O + 2 H+ + Citrulline <=> CO2 + NH3 + Ornithine in the cytosol. L-Citrulline N5-carbamoyldihydrolase (EC 3.5.1.20), encoded by 1108963_._3_._peg_._117 or 1108963_._3_._peg_._1514.

poly(ribitol phosphate) wall teichoic acid biosynthesis I (B. subtilis)
- UDP-N-acetyl-D-mannosamine + Undecaprenyl diphospho N-acetyl-glucosamine <=> UDP + N-Acetyl-beta-D-mannosaminyl-1,4-N-acetyl-D- glucosaminyldiphosphoundecaprenol in the cytosol. UDP-N-acetyl-D-mannosamine:N-acetyl-beta-D-glucosaminyldiphosphoundecaprenol beta-1,4-N-acetylmannosaminyltransferase (EC 2.4.1.187), encoded by 1108963_._3_._peg_._487.

fructan biosynthesis
- 2 Sucrose <=> D-Glucose + 1F-beta-D-Fructosylsucrose in the cytosol. sucrose:sucrose 1'-beta-D-fructosyltransferase (EC 2.4.1.99), encoded by 1108963_._3_._peg_._486.

glycerol degradation I
- Glycerol [cytosol] <=> Glycerol [extracellular]. glycerol transport in/out via diffusion reversible, encoded by 1108963_._3_._peg_._1109 or 1108963_._3_._peg_._1459 or 1108963_._3_._peg_._881.

citrate lyase activation
- ATP + Dephospho-CoA <=> Adenine + 2'-(5''-triphosphoribosyl)-3'-dephospho-CoA in the cytosol. ATP:3'-dephospho-CoA 5-triphosphoribosyltransferase (EC 2.4.2.52, 2.7.8.25), encoded by 1108963_._3_._peg_._1585.

Butirosin and neomycin biosynthesis
- NADH + FMN + 2 H+ => NAD + FMNH2 in the cytosol. FMNH2:NAD+ oxidoreductase (EC 1.5.1.-, 1.5.1.29, 1.5.1.39), encoded by 1108963_._3_._peg_._1249.

Clavulanic acid biosynthesis
- L-Arginine + Glyceraldehyde3-phosphate <=> Phosphate + H+ + L-N2-(2-Carboxyethyl)arginine in the cytosol. rxn03762 (EC 2.5.1.66), encoded by 1108963_._3_._peg_._1595 or 1108963_._3_._peg_._1872.

Riboflavin metabolism
- ATP + Riboflavin <=> ADP + FMN + H+ in the cytosol. ATP:riboflavin 5'-phosphotransferase (EC 2.7.1.26), encoded by 1108963_._3_._peg_._1569 and 1108963_._3_._peg_._1569.
- ATP + FMN => PPi + FAD in the cytosol. ATP:FMN adenylyltransferase (EC 2.7.7.2), encoded by 1108963_._3_._peg_._1569 and 1108963_._3_._peg_._1569.

Carbon fixation in photosynthetic organisms
- Sedoheptulose 1,7-bisphosphate <=> Glycerone-phosphate + D-Erythrose4-phosphate in the cytosol. Sedoheptulose 1,7-bisphosphate D-glyceraldehyde-3-phosphate-lyase (EC 4.1.2.-, 4.1.2.13), encoded by 1108963_._3_._peg_._1399.
- Phosphate + D-fructose-6-phosphate => H2O + Acetylphosphate + D-Erythrose4-phosphate in the cytosol. D-fructose-6-phosphate D-erythrose-4-phosphate-lyase (adding phosphate; acetyl-phosphate-forming) (EC 4.1.2.22), encoded by 1108963_._3_._peg_._1244.

Aminobenzoate degradation
- H2O + Benzamide => NH3 + Benzoate in the cytosol. Acylamide aminohydrolase (EC 3.5.1.4), encoded by 1108963_._3_._peg_._17.
- H2O + 4-Nitrophenyl phosphate => Phosphate + PNP in the cytosol. 4-Nitrophenyl phosphate phosphohydrolase (EC 3.1.3.1, 3.1.3.2, 3.1.3.41), encoded by 1108963_._3_._peg_._557.

acetyl-CoA fermentation to butanoate II
- NADP + 3-Hydroxybutanoyl-CoA <=> NADPH + 2 H+ + Acetoacetyl-CoA in the cytosol. (S)-3-Hydroxybutanoyl-CoA:NADP+ oxidoreductase (EC 1.1.1.157, 1.1.1.36), encoded by 1108963_._3_._peg_._901.

Synthesis and degradation of ketone bodies
- H2O + Acetyl-CoA + Acetoacetyl-CoA => CoA + H+ + HMG-CoA in the cytosol. acetyl-CoA:acetoacetyl-CoA C-acetyltransferase (thioester-hydrolysing, carboxymethyl-forming) (EC 2.3.3.10, 4.1.3.5), encoded by 1108963_._3_._peg_._1519.

Ether lipid metabolism
- CMP + 2 H+ + Plasmenylethanolamine <=> CDPethanolamine + 1-Alkenyl-2-acylglycerol in the cytosol. rxn07261 (EC 2.7.8.1), encoded by 1108963_._3_._peg_._747.
- CDPethanolamine + 1-Alkyl-2-acylglycerol <=> CMP + 2 H+ + 1-Alkyl-2-acylglycerophosphoethanolamine in the cytosol. CDPethanolamine:1-alkyl-2-acylglycerol ethanolaminephosphotransferase (EC 2.7.8.1), encoded by 1108963_._3_._peg_._747.

Lipoic acid metabolism
- ATP + Lipoate <=> PPi + Lipoyl-AMP in the cytosol. ATP:lipoate adenylyltransferase (EC 2.7.7.63), encoded by 1108963_._3_._peg_._924.

succinoglycan biosynthesis
- UDP-galactose + Undecaprenylphosphate <=> UMP + alpha-D-Galactosyl-diphosphoundecaprenol in the cytosol. UDP galactose:undecaprenyl-phosphate galactose phosphotransferase (EC 2.7.8.6), encoded by 1108963_._3_._peg_._1190.

superpathway of chorismate metabolism
- H2O + GTP => Formate + H+ + 7,8-Dihydroneopterin 3'-triphosphate in the cytosol. GTP 7,8-8,9-dihydrolase (EC 3.5.4.16), encoded by 1108963_._3_._peg_._653.
- 1-4-Dihydroxy-2-naphthoate + Farnesylfarnesylgeraniol => CO2 + PPi + 2-Demethylmenaquinol 8 in the cytosol. 1,4-dihydroxy-2-naphthoate octaprenyltransferase (EC 2.5.1.74), no gene assigned.

Polycyclic aromatic hydrocarbon degradation
- H2O + NAD + 1-Hydroxy-2-naphthaldehyde <=> NADH + 2 H+ + 1-Hydroxy-2-naphthoate in the cytosol. rxn03921 (EC 1.2.1.-), encoded by 1108963_._3_._peg_._1013.
- H2O + NAD + o-Formylbenzoic acid <=> NADH + 2 H+ + Phthalate in the cytosol. 2-formylbenzoate:NAD+ oxidoreductase (EC 1.2.1.78), encoded by 1108963_._3_._peg_._1013.

Lysine degradation
- 2-Oxo-6-aminocaproate => H2O + H+ + delta1-Piperideine-2-carboxylate in the cytosol. 6-Amino-2-oxohexanoate cyclation, no gene assigned.
- H2O + NADP + Lysopine <=> NADPH + Pyruvate + L-Lysine + H+ in the cytosol. N2-(D-1-carboxylethyl)-L-lysine:NADP+ oxidoreductase (L-lysine-forming) (EC 1.5.1.16), encoded by 1108963_._3_._peg_._489.

Chloroalkane and chloroalkene degradation
- NAD + trans-3-Chloro-2-propene-1-ol <=> NADH + H+ + 3-Chloroallyl aldehyde in the cytosol. trans-3-Chloro-2-propene-1-ol:NAD+ oxidoreductase (EC 1.1.1.1), encoded by 1108963_._3_._peg_._1888 or 1108963_._3_._peg_._212 or 1108963_._3_._peg_._49.
- NAD + cis-3-Chloro-2-propene-1-ol <=> NADH + H+ + cis-3-Chloroallyl aldehyde in the cytosol. cis-3-Chloro-2-propene-1-ol:NAD+ oxidoreductase (EC 1.1.1.1), encoded by 1108963_._3_._peg_._1888 or 1108963_._3_._peg_._212 or 1108963_._3_._peg_._49.

Flavone and flavonol biosynthesis
- S-Adenosyl-L-methionine + Apigenin <=> S-Adenosyl-homocysteine + H+ + Acacetin in the cytosol. S-Adenosyl-L-methionine:5,7,4'-trihydroxyflavone 4'-O-methyltransferase (EC 2.1.1.75), encoded by 1108963_._3_._peg_._673.

Butanoate metabolism
- ACTN <=> (S)-Acetoin in the cytosol. (R)-Acetoin racemase (EC 5.1.2.4), encoded by 1108963_._3_._peg_._124.

rubber biosynthesis
- Isopentenyldiphosphate + Farnesyldiphosphate => PPi + H+ + trans,trans,cis-Geranylgeranyl diphosphate in the cytosol. Farnesyl diphosphate:Isopentenyl diphosphate farnesyl cistransferase (EC 2.5.1.-), encoded by 1108963_._3_._peg_._1556.

Nitrogen metabolism
- H2O + NADP + Nitrite <=> NADPH + H+ + Nitrate in the cytosol. nitrite:NADP+ oxidoreductase (EC 1.7.1.2, 1.7.1.3), encoded by 1108963_._3_._peg_._375.

sophoraflavanone G biosynthesis
- DMAPP + Leachianone G <=> PPi + H+ + Sophoraflavanone G in the cytosol. dimethylallyl-diphosphate:leachianone-G 2''-dimethylallyltransferase (EC 2.5.1.71), encoded by 1108963_._3_._peg_._1547.

glycerol degradation V
- Phosphoenolpyruvate + Glycerone <=> Pyruvate + Glycerone-phosphate in the cytosol. Phosphoenolpyruvate:glycerone phosphotransferase (EC 2.7.1.121), encoded by 1108963_._3_._peg_._1108 or 1108963_._3_._peg_._1108 or 1108963_._3_._peg_._1107 or 1108963_._3_._peg_._1106.

heterolactic fermentation
- NAD + 6-Phospho-D-gluconate <=> NADH + CO2 + D-Ribulose5-phosphate in the cytosol. rxn11040 (EC 1.1.1.343, 1.1.1.44), encoded by 1108963_._3_._peg_._1639.

ATP biosynthesis
- ADP [cytosol] + Phosphate [cytosol] + 4 H+ [extracellular] <=> H2O [cytosol] + ATP [cytosol] + 3 H+ [cytosol]. F(1)-ATPase (EC 3.6.3.14, 7.1.2.2), encoded by 1108963_._3_._peg_._1589 and 1108963_._3_._peg_._1590 and 1108963_._3_._peg_._1591 and 1108963_._3_._peg_._1592 and 1108963_._3_._peg_._1593.

Citrate cycle (TCA cycle)
- L-Malate <=> H2O + Fumarate in the cytosol. (S)-malate hydro-lyase (fumarate-forming) (EC 4.2.1.2), encoded by 1108963_._3_._peg_._562.

Lipopolysaccharide biosynthesis
- CTP + KDO => PPi + H+ + CMP-KDO in the cytosol. CTP:3-deoxy-D-manno-octulosonate cytidylyltransferase (EC 2.7.7.38), encoded by 1108963_._3_._peg_._1557.

superpathway of methylglyoxal degradation
- D-Lactate + Ubiquinone-8 => Pyruvate + Ubiquinol-8 in the cytosol. D-lactate dehydrogenase (EC 1.1.-.-, 1.1.2.4, 1.1.5.-), encoded by 1108963_._3_._peg_._1009 or 1108963_._3_._peg_._197.

aerobic respiration I (cytochrome c)
- NADH + H+ + Ubiquinone-8 => NAD + Ubiquinol-8 in the cytosol. dihydronicotinamide adenine dinucleotide-coenzyme Q reductase (EC 1.6.5.2, 1.6.5.3, 1.6.5.9), encoded by 1108963_._3_._peg_._32 or 1108963_._3_._peg_._718 or 1108963_._3_._peg_._899.

lactose degradation II
- H2O + 3-Ketolactose <=> beta-D-Glucose + 3-Keto-beta-D-galactose in the cytosol. 3-Ketolactose galactohydrolase (EC 3.2.1.23), encoded by 1108963_._3_._peg_._301 or 1108963_._3_._peg_._302.

Toluene degradation
- NAD + (Hydroxymethylphenyl)succinyl-CoA <=> NADH + H+ + Benzoylsuccinyl-CoA in the cytosol. (3S)-3-Hydroxyacyl-CoA:NAD+ oxidoreductase (EC 1.1.1.35), encoded by 1108963_._3_._peg_._901.

Carotenoid biosynthesis
- Violaxanthin <=> Neoxanthin in the cytosol. violaxanthin-neoxanthin isomerase (epoxide-opening) (EC 5.3.99.9), encoded by 1108963_._3_._peg_._1054 or 1108963_._3_._peg_._1242 or 1108963_._3_._peg_._1255 or 1108963_._3_._peg_._480.
- 9'-cis-Neoxanthin <=> 9-cis-Violaxanthin in the cytosol. violaxanthin-neoxanthin isomerase (epoxide-opening) (EC 5.3.99.9), encoded by 1108963_._3_._peg_._1054 or 1108963_._3_._peg_._1242 or 1108963_._3_._peg_._1255 or 1108963_._3_._peg_._480.

Cyanoamino acid metabolism
- (Z)-Phenylacetaldehyde oxime <=> H2O + Benzyl cyanide in the cytosol. (Z)-phenylacetaldehyde-oxime hydro-lyase (EC 4.99.1.7), encoded by 1108963_._3_._peg_._323.

Metabolism of xenobiotics by cytochrome P450
- NADH + H+ + Chloral hydrate <=> H2O + NAD + Trichloroethanol in the cytosol. Trichloroethanol:NAD+ oxidoreductase (EC 1.1.1.1), encoded by 1108963_._3_._peg_._1888 or 1108963_._3_._peg_._212 or 1108963_._3_._peg_._49.

Glycosphingolipid biosynthesis - ganglio series
- CMP-N-acetylneuraminate + GM3 <=> CMP + H+ + GD3 in the cytosol. CMP-N-acetylneuraminate:alpha-N-acetylneuraminyl-2,3-beta-D-galactoside alpha-2,8-N-acetylneuraminyltransferase (EC 2.4.99.8), encoded by 1108963_._3_._peg_._1529.
- H2O + GM1 <=> Galactose + GM2 in the cytosol. D-Galactosyl-N-acetyl-D-galactosaminyl-(N-acetylneuraminyl)-D- galactosyl-D-glucosylceramide galactohydrolase (EC 3.2.1.23), encoded by 1108963_._3_._peg_._301 or 1108963_._3_._peg_._302.

L-methionine salvage from L-homocysteine
- Homocysteine + S-Methyl-L-methionine <=> 2 L-Methionine + H+ in the cytosol. S-methylmethionine homocysteine transmethylase (EC 2.1.1.10), encoded by 1108963_._3_._peg_._1065.

L-lysine biosynthesis V
- NADPH + H+ + N2-Acetyl-L-aminoadipyl-delta-phosphate => NADP + Phosphate + N2-Acetyl-L-aminoadipate semialdehyde in the cytosol. rxn04658 (EC 1.2.1.-), encoded by 1108963_._3_._peg_._1013.

Drug metabolism - other enzymes
- PRPP + 5-FU <=> PPi + 5-Fluorouridine monophosphate in the cytosol. 5-fluorouridine monophosphate:diphosphate phospho-alpha-D-ribosyl-transferase (EC 2.4.2.10), encoded by 1108963_._3_._peg_._1662.
- H2O + H+ + 5'-Deoxy-5-fluorocytidine <=> NH3 + Doxifluridine in the cytosol. 5'-deoxy-5-fluorocytidine aminohydrolase (EC 3.5.4.5), encoded by 1108963_._3_._peg_._1526.

Styrene degradation
- H2O + Acrylamide => NH3 + Acrylate in the cytosol. AMID5 (EC 3.5.1.4), encoded by 1108963_._3_._peg_._17.

C5-Branched dibasic acid metabolism
- CO2 + 2-Oxobutyrate <=> H+ + Methyloxaloacetate in the cytosol. methyloxaloacetate carboxy-lyase (2-oxobutanoate-forming) (EC 4.1.1.3), encoded by 1108963_._3_._peg_._1681 or 1108963_._3_._peg_._1682.

Tyrosine metabolism
- O2 + 2 p-hydroxyphenylpyruvate <=> 2 CO2 + 2 4-Hydroxyphenylacetate in the cytosol. 4-Hydroxyphenylpyruvate:oxygen oxidoreductase (decarboxylating) (EC 1.2.3.13), encoded by 1108963_._3_._peg_._1361 or 1108963_._3_._peg_._1820.
- NAD + 3,4-Dihydroxyphenylethyleneglycol <=> NADH + H+ + 3,4-Dihydroxymandelaldehyde in the cytosol. 3,4-Dihydroxyphenylethyleneglycol:NAD+ oxidoreductase (EC 1.1.1.1), encoded by 1108963_._3_._peg_._1888 or 1108963_._3_._peg_._212 or 1108963_._3_._peg_._49.

sedoheptulose bisphosphate bypass
- ATP + Sedoheptulose7-phosphate <=> ADP + H+ + Sedoheptulose 1,7-bisphosphate in the cytosol. ATP:Sedoheptulose 7-phosphate 1-phosphotransferase (EC 2.7.1.11), encoded by 1108963_._3_._peg_._1791 or (1108963_._3_._peg_._1095 or 1108963_._3_._peg_._1510).

Polyketide sugar unit biosynthesis
- dTDP-4-amino-4,6-dideoxy-D-glucose <=> NH3 + dTDP-3-oxo-4,6-dideoxy-D-glucose in the cytosol. dTDP-4-amino-4,6-dideoxy-D-glucose ammonia-lyase(dTDP-3-oxo-4,6-dideoxy-D-glucose-forming) (EC 4.3.1.-), encoded by 1108963_._3_._peg_._502.

pentose phosphate pathway (oxidative branch) I
- NADP + D-glucose-6-phosphate <=> NADPH + H+ + 6-phospho-D-glucono-1-5-lactone in the cytosol. D-glucose-6-phosphate:NADP+ 1-oxidoreductase (EC 1.1.1.363, 1.1.1.49), encoded by 1108963_._3_._peg_._1455.

2'-deoxymugineic acid phytosiderophore biosynthesis
- 3 S-Adenosyl-L-methionine <=> 4 H+ + 3 5-Methylthioadenosine + Nicotianamine in the cytosol. S-adenosyl-L-methionine:S-adenosyl-L-methionine 3-amino-3-carboxypropyltransferase (EC 2.5.1.43), encoded by 1108963_._3_._peg_._1045 or 1108963_._3_._peg_._1046.

superpathway of pentose and pentitol degradation
- D-Arabinonate <=> H2O + 2-Dehydro-3-deoxy-D-xylonate in the cytosol. D-Arabinonate hydro-lyase (EC 4.2.1.5), encoded by 1108963_._3_._peg_._1096.

L-isoleucine degradation I
- NAD + CoA + 3MOP => NADH + CO2 + 2-Methylbutyryl-CoA in the cytosol. (S)-3-methyl-2-oxopentanoate:NAD+ 2-oxidoreductase (CoA-methylbutanoylating) (EC 1.2.1.-, 1.2.1.25), no gene assigned.

superpathway of ergosterol biosynthesis I
- NADP + 2 PPi + H+ + Supraene => NADPH + 2 Farnesyldiphosphate in the cytosol. Squalene synthase (EC 2.5.1.21), no gene assigned.

enterobacterial common antigen biosynthesis
- UDP-N-acetylglucosamine + Undecaprenylphosphate => UMP + Undecaprenyl diphospho N-acetyl-glucosamine in the cytosol. UDP-N-acetyl-D-glucosamine:undecaprenyl-phosphate N-acetyl-D-glucosamine phosphotransferase (EC 2.7.8.33), no gene assigned.

L-leucine degradation I
- NAD + CoA + 4MOP => NADH + CO2 + Isovaleryl-CoA in the cytosol. 4-methyl-2-oxopentanoate:NAD+ oxidoreductase (CoA-mehtylpropanoylating) (EC 1.2.1.25), no gene assigned.